iECs_1301 (pascalaldo/bigg_models_data): Tyrosine, Tryptophan, and Phenylalanine Metabolism
Organism: an organism or community that the file does not name
23 reactions and 24 genes.

reaction | equation | compartment | EC | gene rule | PMID
DDPA: 3-deoxy-D-arabino-heptulosonate 7-phosphate synthetase | D-Erythrose 4-phosphate + Phosphoenolpyruvate + H2O → Phosphate + 2-Dehydro-3-deoxy-D-arabino-heptonate 7-phosphate | cytosol | 2.5.1.54 | ECs3464 or ECs0782 or ECs2411 | -
DHQS: 3-dehydroquinate synthase | 2-Dehydro-3-deoxy-D-arabino-heptonate 7-phosphate → 3-Dehydroquinate + Phosphate | cytosol | 4.2.3.4 | ECs4231 | -
DHQTi: 3-dehydroquinate dehydratase, irreversible | 3-Dehydroquinate → 3-Dehydroshikimate + H2O | cytosol | 4.2.1.10 | ECs2400 | -
SHK3Dr: shikimate dehydrogenase | H+ + 3-Dehydroshikimate + NADPH ⇌ NADP+ + Shikimate | cytosol | 1.1.1.25, 1.1.1.282 | ECs2399 or ECs4147 | -
SHKK: shikimate kinase | ATP + Shikimate → H+ + Shikimate 5-phosphate + ADP | cytosol | 2.7.1.71 | ECs4232 or ECs0438 | -
PSCVT: 3-phosphoshikimate 1-carboxyvinyltransferase | Phosphoenolpyruvate + Shikimate 5-phosphate ⇌ Phosphate + 5-O-(1-Carboxyvinyl)-3-phosphoshikimate | cytosol | 2.5.1.19 | ECs0991 | -
CHORS: chorismate synthase | 5-O-(1-Carboxyvinyl)-3-phosphoshikimate → chorismate + Phosphate | cytosol | 4.2.3.5 | ECs3213 | -
ANS: anthranilate synthase | L-Glutamine + chorismate → L-Glutamate + Pyruvate + H+ + Anthranilate | cytosol | 4.1.3.27 | ECs1835 and ECs1836 | -
ACANTHAT: acetyl-CoA:anthranilate acetyltransferase | Anthranilate + Acetyl-CoA → N-Acetylanthranilate + CoA | cytosol | - | ECs2066 | -
ANPRT: anthranilate phosphoribosyltransferase | Anthranilate + 5-Phospho-alpha-D-ribose 1-diphosphate → N-(5-Phospho-D-ribosyl)anthranilate + Diphosphate | cytosol | 2.4.2.18 | ECs1835 | -
PRAIi: phosphoribosylanthranilate isomerase (irreversible) | N-(5-Phospho-D-ribosyl)anthranilate → 1-(2-Carboxyphenylamino)-1-deoxy-D-ribulose 5-phosphate | cytosol | 5.3.1.24 | ECs1834 | -
IGPS: indole-3-glycerol-phosphate synthase | H+ + 1-(2-Carboxyphenylamino)-1-deoxy-D-ribulose 5-phosphate → C'-(3-Indolyl)-glycerol 3-phosphate + CO2 + H2O | cytosol | 4.1.1.48 | ECs1834 | -
TRPS1: tryptophan synthase (indoleglycerol phosphate) | C'-(3-Indolyl)-glycerol 3-phosphate + L-Serine → L-Tryptophan + Glyceraldehyde 3-phosphate + H2O | cytosol | 4.2.1.20 | ECs1832 and ECs1833 | -
TRPAS2: Tryptophanase (L-tryptophan) | L-Tryptophan + H2O ⇌ Pyruvate + Indole + Ammonium | cytosol | 4.1.99.1 | ECs4645 | -
TRPS2: tryptophan synthase (indole) | Indole + L-Serine → L-Tryptophan + H2O | cytosol | 4.2.1.122, 4.2.1.20 | ECs1832 and ECs1833 | -
TRPS3: tryptophan synthase (indoleglycerol phosphate) | C'-(3-Indolyl)-glycerol 3-phosphate → Indole + Glyceraldehyde 3-phosphate | cytosol | 4.1.2.8, 4.2.1.20 | ECs1832 and ECs1833 | -
PHETA1: phenylalanine transaminase | 2-Oxoglutarate + L-Phenylalanine ⇌ L-Glutamate + Phenylpyruvate | cytosol | 2.6.1.1, 2.6.1.5, 2.6.1.57 | ECs5036 or ECs1011 or ECs4704 | -
TYRTA: tyrosine transaminase | 2-Oxoglutarate + L-Tyrosine ⇌ L-Glutamate + 3-(4-Hydroxyphenyl)pyruvate | cytosol | 2.6.1.1, 2.6.1.5, 2.6.1.57 | ECs5036 or ECs1011 | -
CHORM: chorismate mutase | chorismate → Prephenate | cytosol | 5.4.99.5 | ECs3462 or ECs3463 | -
PPND: prephenate dehydrogenase | NAD+ + Prephenate → NADH + 3-(4-Hydroxyphenyl)pyruvate + CO2 | cytosol | 1.3.1.12 | ECs3463 | -
PPNDH: prephenate dehydratase | H+ + Prephenate → Phenylpyruvate + CO2 + H2O | cytosol | 4.2.1.51, 4.2.1.91 | ECs3462 | -
QUINDH: Quinate dehydrogenase | NAD+ + Quinate ⇌ NADH + 3-Dehydroquinate + 2 H+ | cytosol | 1.1.1.24, 1.1.1.282 | ECs2399 | -
TYRPpp: phospho-L-tyrosine phosphatase (periplasmic) | H2O + Phosphotyrosine → Phosphate + L-Tyrosine | periplasm | - | ECs5037 | -

Genes: ECs2066, ECs1835, ECs1836, ECs3462, ECs3463, ECs3213, ECs3464, ECs0782, ECs2411, ECs4231, ECs2400, ECs1834, ECs5036, ECs1011, ECs4704, ECs0991, ECs2399, ECs4147, ECs4232, ECs0438, ECs4645, ECs1832, ECs1833, ECs5037